Propanoate metabolism in Salmonella enterica subsp enterica serovar Montevideo str 556152
Subsystem of AGORA2 Salmonella enterica subsp enterica serovar Montevideo str 556152, a genome-scale metabolic model of Salmonella enterica subsp enterica serovar Montevideo str 556152, version 2.01. It holds 16 reactions and 36 genes.

1. S Propane 1 2 diol dehydratase, EC 4.2.1.28
   (S)-propane-1,2-diol => H2O + Propanal  (cytosol)
   Genes: (SEEM6152_RS45210 or WP_001256884.1) or (WP_001090597.1 or SEEM6152_RS45220) or (WP_000405048.1 or SEEM6152_RS45215)

2. 2-Hydroxybutyrate:NAD+ Oxidoreductase, EC 1.1.1.27
   2-Hydroxybutyrate + NAD+ <=> 2-Oxobutanoate + H+ + NADH  (cytosol)
   Genes: SEEM6152_RS42375

3. 2-Oxobutanoate formate lyase, EC 2.3.1.54
   2-Oxobutanoate + CoA => Formate + Propanoyl-CoA  (cytosol)
   Genes: (SEEM6152_RS31560 or SEEM6152_RS37285) or SEEM6152_RS31560

4. 2-Methylcitrate Synthase, EC 2.3.3.5
   H2O + Oxaloacetate + Propanoyl-CoA => 2-methylcitrate(3-) + CoA + H+  (cytosol)
   Genes: (WP_001285878.1 or SEEM6152_RS42670) or SEEM6152_RS30725

5. 2-methylcitrate dehydratase, EC 4.2.1.79
   2-methylcitrate(3-) => (Z)-but-2-ene-1,2,3-tricarboxylate + H2O  (cytosol)
   Genes: WP_000107081.1 or SEEM6152_RS42665

6. 2-methylisocitrate dehydratase, EC 4.2.1.99
   (Z)-but-2-ene-1,2,3-tricarboxylate + H2O => (2S,3R)-3-hydroxybutane-1,2,3-tricarboxylate  (cytosol)

7. methylisocitrate lyase, EC 4.1.3.30
   (2S,3R)-3-hydroxybutane-1,2,3-tricarboxylate <=> Pyruvate + Succinate  (cytosol)
   Genes: WP_000052223.1 or SEEM6152_RS42675

8. Malonyl CoA pyruvate carboxytransferase
   Malonyl-CoA + Pyruvate <=> Acetyl-CoA + Oxaloacetate  (cytosol)
   Genes: SEEM6152_RS29460

9. S 2 Methyl 3 oxopropanoyl CoA pyruvate carboxyltransferase
   (S)-methylmalonyl-CoA(5-) + Pyruvate <=> Oxaloacetate + Propanoyl-CoA  (cytosol)
   Genes: SEEM6152_RS29460

10. Phosphate acetyltransferase, EC 2.3.1.8
   phosphate + Propanoyl-CoA => CoA + Propanoyl phosphate  (cytosol)
   Genes: WP_000582934.1 or WP_000086692.1 or SEEM6152_RS40645

11. Propionate kinase, EC 2.7.2.1
   ADP + Propanoyl phosphate <=> ATP + Propionate  (cytosol)
   Genes: (WP_000095689.1 or SEEM6152_RS31555 or WP_000120646.1 or SEEM6152_RS40650) or (WP_001001855.1 or SEEM6152_RS31555) or SEEM6152_RS45295 or (SEEM6152_RS31555 or WP_001001855.1)

12. Acetate Coenzyme A Ligase (ADP-Forming), EC 6.2.1.13
   ATP + CoA + Propionate => ADP + phosphate + Propanoyl-CoA  (cytosol)
   Genes: (WP_000010208.1 or SEEM6152_RS42660) and (SEEM6152_RS30385 or WP_000083873.1)

13. Acetyl Coenzyme A Synthase (Propionate), EC 6.2.1.17
   ATP + CoA + Propionate => AMP + Propanoyl-CoA + Diphosphate  (cytosol)
   Genes: WP_000010208.1 or SEEM6152_RS42660

14. 3-Hydroxypropionate Dehydrogenase, EC 1.1.1.59
   3-hydroxypropionate + NAD+ <=> H+ + 3-oxopropanoate + NADH  (cytosol)
   Genes: SEEM6152_RS41215

15. 3-Oxopropanoate:NADP+ oxidoreductase (decarboxylating, CoA-acetylating)
   CoA + 3-oxopropanoate + NADP+ <=> H+ + Malonyl-CoA + NADPH  (cytosol)
   Genes: WP_000799940.1 or SEEM6152_RS34725 or WP_001289142.1

16. Acetoacetyl Coenzyme A:Acetate Coa-Transferase, EC 6.2.1.16
   Acetoacetate + ATP + CoA => Acetoacetyl-CoA + AMP + Diphosphate  (cytosol)
   Genes: unknown gene and (SEEM6152_RS26740 or WP_000758418.1)